Pathway: Metabolic pathways - Capsulimonas corticalis (part 2 of 6)
KEGG pathway ccot01100
Organism: Capsulimonas corticalis (Prokaryotes > Bacteria > Armatimonadota > Capsulimonas)
Projected from a reference pathway through KEGG orthologs, so not all of it need apply to this organism.

Tryptophan biosynthesis, chorismate => tryptophan (module M00023, complete in this genome)
3) N-(5-Phospho-D-ribosyl)anthranilate <=> 1-(2-Carboxyphenylamino)-1-deoxy-D-ribulose 5-phosphate (R03509, EC 5.3.1.24). Catalysed by phosphoribosylanthranilate isomerase: trpF_1 (CCAX7_20470).
4) 1-(2-Carboxyphenylamino)-1-deoxy-D-ribulose 5-phosphate <=> Indoleglycerol phosphate. 1-(2-Carboxyphenylamino)-1-deoxy-D-ribulose 5-phosphate <=> Indoleglycerol phosphate + CO2 + H2O (R03508, EC 4.1.1.48). Catalysed by indole-3-glycerol phosphate synthase: trpC (CCAX7_20650).
5) Indoleglycerol phosphate <=> L-Tryptophan. L-Serine + Indoleglycerol phosphate <=> L-Tryptophan + D-Glyceraldehyde 3-phosphate + H2O (R02722, EC 4.2.1.20). Catalysed by tryptophan synthase alpha chain: trpA (CCAX7_20450); tryptophan synthase beta chain: trpB (CCAX7_20460).

Ornithine biosynthesis, glutamate => ornithine (module M00028, complete in this genome)
1) L-Glutamate <=> N-Acetyl-L-glutamate. Acetyl-CoA + L-Glutamate <=> CoA + N-Acetyl-L-glutamate (R00259, EC 2.3.1.1). Catalysed by glutamate N-acetyltransferase / amino-acid N-acetyltransferase: argJ (CCAX7_006830).
2) N-Acetyl-L-glutamate <=> N-Acetyl-L-glutamate 5-phosphate. ATP + N-Acetyl-L-glutamate <=> ADP + N-Acetyl-L-glutamate 5-phosphate (R02649, EC 2.7.2.8). Catalysed by acetylglutamate kinase: argB (CCAX7_006800).
3) N-Acetyl-L-glutamate 5-phosphate <=> N-Acetyl-L-glutamate 5-semialdehyde. N-Acetyl-L-glutamate 5-semialdehyde + Orthophosphate + NADP+ <=> N-Acetyl-L-glutamate 5-phosphate + NADPH + H+ (R03443, EC 1.2.1.38). Catalysed by N-acetyl-gamma-glutamyl-phosphate reductase: argC (CCAX7_006850).
4) N-Acetyl-L-glutamate 5-semialdehyde <=> N-Acetylornithine. N-Acetylornithine + 2-Oxoglutarate <=> N-Acetyl-L-glutamate 5-semialdehyde + L-Glutamate (R02283, EC 2.6.1.11). Catalysed by acetylornithine/N-succinyldiaminopimelate aminotransferase: argD_1 (CCAX7_006790).
5) N-Acetylornithine <=> L-Ornithine. N-Acetylornithine + L-Glutamate <=> L-Ornithine + N-Acetyl-L-glutamate (R02282, EC 2.3.1.35). Catalysed by glutamate N-acetyltransferase / amino-acid N-acetyltransferase: argJ.

Guanine ribonucleotide biosynthesis, IMP => GDP,GTP (module M00050, complete in this genome)
1) IMP <=> Xanthosine 5'-phosphate. IMP + NAD+ + H2O <=> Xanthosine 5'-phosphate + NADH + H+ (R01130, EC 1.1.1.205). Catalysed by IMP dehydrogenase: CCAX7_50760.
2) Xanthosine 5'-phosphate <=> GMP. ATP + Xanthosine 5'-phosphate + Ammonia <=> AMP + Diphosphate + GMP (R01230, EC 6.3.5.2). Catalysed by GMP synthase (glutamine-hydrolysing): guaA (CCAX7_50750). Alternatively: ATP + Xanthosine 5'-phosphate + L-Glutamine + H2O <=> AMP + Diphosphate + GMP + L-Glutamate (R01231, EC 6.3.5.2). Catalysed by GMP synthase (glutamine-hydrolysing): guaA.
3) GMP <=> GDP. ATP + GMP <=> ADP + GDP (R00332, EC 2.7.4.8). Catalysed by guanylate kinase: gmk (CCAX7_40060).
4) GDP <=> GTP. ATP + GDP <=> ADP + GTP (R00330, EC 2.7.4.6). Catalysed by nucleoside-diphosphate kinase: ndk.

Pyrimidine ribonucleotide biosynthesis, UMP => UDP/UTP,CDP/CTP (module M00052, complete in this genome)
1) UMP <=> UDP. ATP + UMP <=> ADP + UDP (R00158, EC 2.7.4.22). Catalysed by uridylate kinase: pyrH (CCAX7_37960).
2) UDP <=> UTP. ATP + UDP <=> ADP + UTP (R00156, EC 2.7.4.6). Catalysed by nucleoside-diphosphate kinase: ndk.
3) UTP <=> CTP. ATP + UTP + Ammonia <=> ADP + Orthophosphate + CTP (R00571, EC 6.3.4.2). Catalysed by CTP synthase: pyrG (CCAX7_11350). Alternatively: ATP + UTP + L-Glutamine + H2O <=> ADP + Orthophosphate + CTP + L-Glutamate (R00573, EC 6.3.4.2). Catalysed by CTP synthase: pyrG.
4) CTP <=> CDP. ATP + CDP <=> ADP + CTP (R00570, EC 2.7.4.6). Catalysed by nucleoside-diphosphate kinase: ndk.

NAD biosynthesis, aspartate => quinolinate => NAD (module M00115, complete in this genome)
1) L-Aspartate <=> Iminoaspartate. L-Aspartate + Oxygen <=> Iminoaspartate + Hydrogen peroxide (R00481, EC 1.4.3.16). Catalysed by L-aspartate oxidase: nadB (CCAX7_008740).
2) Iminoaspartate <=> Quinolinate. Quinolinate + 2 H2O + Orthophosphate <=> Iminoaspartate + Glycerone phosphate (R04292, EC 2.5.1.72). Catalysed by quinolinate synthase: nadA (CCAX7_47900).
3) Quinolinate <=> Nicotinate D-ribonucleotide. Nicotinate D-ribonucleotide + Diphosphate + CO2 <=> Quinolinate + 5-Phospho-alpha-D-ribose 1-diphosphate (R03348, EC 2.4.2.19). Catalysed by nicotinate-nucleotide pyrophosphorylase (carboxylating): nadC (CCAX7_41960).
4) Nicotinate D-ribonucleotide <=> Deamino-NAD+. ATP + Nicotinate D-ribonucleotide <=> Diphosphate + Deamino-NAD+ (R03005, EC 2.7.7.1, 2.7.7.18). Catalysed by nicotinate-nucleotide adenylyltransferase: nadD (CCAX7_37890); HTH-type transcriptional regulator, transcriptional repressor of NAD biosynthesis genes: nadR (CCAX7_46730).
5) Deamino-NAD+ <=> NAD+. ATP + Deamino-NAD+ + L-Glutamine + H2O <=> AMP + Diphosphate + NAD+ + L-Glutamate (R00257, EC 6.3.5.1). Catalysed by NAD+ synthase (glutamine-hydrolysing): nadE (CCAX7_62570).

Coenzyme A biosynthesis, pantothenate => CoA (module M00120, complete in this genome)
1) Pantothenate <=> D-4'-Phosphopantothenate. ATP + Pantothenate <=> ADP + D-4'-Phosphopantothenate (R03018, EC 2.7.1.33). Catalysed by type I pantothenate kinase: coaA (CCAX7_64460); type III pantothenate kinase: coaX (CCAX7_47750).
2) D-4'-Phosphopantothenate <=> (R)-4'-Phosphopantothenoyl-L-cysteine. CTP + D-4'-Phosphopantothenate + L-Cysteine <=> CMP + Diphosphate + (R)-4'-Phosphopantothenoyl-L-cysteine (R04231, EC 6.3.2.5). Catalysed by phosphopantothenoylcysteine decarboxylase / phosphopantothenate---cysteine ligase: coaBC (CCAX7_40050).
3) (R)-4'-Phosphopantothenoyl-L-cysteine <=> Pantetheine 4'-phosphate. (R)-4'-Phosphopantothenoyl-L-cysteine <=> Pantetheine 4'-phosphate + CO2 (R03269, EC 4.1.1.36). Catalysed by phosphopantothenoylcysteine decarboxylase / phosphopantothenate---cysteine ligase: coaBC.
4) Pantetheine 4'-phosphate <=> Dephospho-CoA. ATP + Pantetheine 4'-phosphate <=> Diphosphate + Dephospho-CoA (R03035, EC 2.7.7.3). Catalysed by pantetheine-phosphate adenylyltransferase: coaD (CCAX7_42840).
5) Dephospho-CoA <=> CoA. ATP + Dephospho-CoA <=> ADP + CoA (R00130, EC 2.7.1.24). Catalysed by dephospho-CoA kinase: coaE (CCAX7_50850).

Biotin biosynthesis, pimeloyl-ACP/CoA => biotin (module M00123, complete in this genome)
1) Pimeloyl-[acyl-carrier protein] <=> 8-Amino-7-oxononanoate. Pimeloyl-[acyl-carrier protein] + L-Alanine <=> 8-Amino-7-oxononanoate + Acyl-carrier protein + CO2 (R10124, EC 2.3.1.47). Catalysed by 8-amino-7-oxononanoate synthase: bioF (CCAX7_15780).
2) New starting compound: Pimeloyl-CoA <=> 8-Amino-7-oxononanoate. Pimeloyl-CoA + L-Alanine <=> 8-Amino-7-oxononanoate + CoA + CO2 (R03210, EC 2.3.1.47). Catalysed by 8-amino-7-oxononanoate synthase: bioF.
3) 8-Amino-7-oxononanoate <=> 7,8-Diaminononanoate. S-Adenosyl-L-methionine + 8-Amino-7-oxononanoate <=> S-Adenosyl-4-methylthio-2-oxobutanoate + 7,8-Diaminononanoate (R03231, EC 2.6.1.62). Catalysed by adenosylmethionine---8-amino-7-oxononanoate aminotransferase: bioA (CCAX7_15790).
4) 7,8-Diaminononanoate <=> Dethiobiotin. ATP + 7,8-Diaminononanoate + CO2 <=> ADP + Orthophosphate + Dethiobiotin (R03182, EC 6.3.3.3). Catalysed by dethiobiotin synthetase: bioD (CCAX7_15770).
5) Dethiobiotin <=> Biotin. Dethiobiotin + Sulfur donor + 2 S-Adenosyl-L-methionine + 2 e- + 2 H+ <=> Biotin + 2 L-Methionine + 2 5'-Deoxyadenosine (R01078, EC 2.8.1.6). Catalysed by biotin synthase: bioB (CCAX7_16430).

Adenine ribonucleotide biosynthesis, IMP => ADP,ATP (module M00049, complete in this genome)
1) IMP <=> N6-(1,2-Dicarboxyethyl)-AMP. GTP + IMP + L-Aspartate <=> GDP + Orthophosphate + N6-(1,2-Dicarboxyethyl)-AMP (R01135, EC 6.3.4.4). Catalysed by adenylosuccinate synthase: purA (CCAX7_49850).
2) N6-(1,2-Dicarboxyethyl)-AMP <=> AMP. N6-(1,2-Dicarboxyethyl)-AMP <=> Fumarate + AMP (R01083, EC 4.3.2.2). Catalysed by adenylosuccinate lyase: purB.
3) AMP <=> ADP. ATP + AMP <=> 2 ADP (R00127, EC 2.7.4.3). Catalysed by adenylate kinase: adk_1 (CCAX7_33820).
4) ADP <=> ATP. ATP + NDP <=> ADP + Nucleoside triphosphate (R00331, EC 2.7.4.6). Catalysed by nucleoside-diphosphate kinase: ndk.

CMP-KDO biosynthesis, ribulose-5P => CMP-KDO (module M00063, complete in this genome)
1) D-Ribulose 5-phosphate <=> D-Arabinose 5-phosphate. D-Arabinose 5-phosphate <=> D-Ribulose 5-phosphate (R01530, EC 5.3.1.13). Catalysed by arabinose-5-phosphate isomerase: kpsF (CCAX7_34720).
2) D-Arabinose 5-phosphate <=> 3-Deoxy-D-manno-octulosonate 8-phosphate. 3-Deoxy-D-manno-octulosonate 8-phosphate + Orthophosphate <=> Phosphoenolpyruvate + D-Arabinose 5-phosphate + H2O (R03254, EC 2.5.1.55). Catalysed by 2-dehydro-3-deoxyphosphooctonate aldolase (KDO 8-P synthase): kdsA (CCAX7_50910).
3) 3-Deoxy-D-manno-octulosonate 8-phosphate <=> 3-Deoxy-D-manno-octulosonate. 3-Deoxy-D-manno-octulosonate 8-phosphate + H2O <=> 3-Deoxy-D-manno-octulosonate + Orthophosphate (R03350, EC 3.1.3.45). Catalysed by 3-deoxy-D-manno-octulosonate 8-phosphate phosphatase (KDO 8-P phosphatase): CCAX7_34730.
4) 3-Deoxy-D-manno-octulosonate <=> CMP-3-deoxy-D-manno-octulosonate. CTP + 3-Deoxy-D-manno-octulosonate <=> Diphosphate + CMP-3-deoxy-D-manno-octulosonate (R03351, EC 2.7.7.38). Catalysed by 3-deoxy-manno-octulosonate cytidylyltransferase (CMP-KDO synthetase): kdsB (CCAX7_37820).

Glycine cleavage system (module M00621, complete in this genome)
1) Glycine + Lipoylprotein <=> [Protein]-S8-aminomethyldihydrolipoyllysine + CO2 (R03425, EC 1.4.4.2). Catalysed by glycine cleavage system P protein (glycine dehydrogenase) subunit 1: CCAX7_44420; glycine cleavage system P protein (glycine dehydrogenase) subunit 2: gcvPB (CCAX7_44410).
2) [Protein]-S8-aminomethyldihydrolipoyllysine + Tetrahydrofolate <=> Dihydrolipoylprotein + 5,10-Methylenetetrahydrofolate + Ammonia (R04125, EC 2.1.2.10). Catalysed by glycine cleavage system T protein (aminomethyltransferase): gcvT (CCAX7_44440).
3) Dihydrolipoylprotein <=> Lipoylprotein. Dihydrolipoylprotein + NAD+ <=> Lipoylprotein + NADH + H+ (R03815, EC 1.8.1.4). Catalysed by dihydrolipoyl dehydrogenase: CCAX7_38290.
4) From the substrate of step 2: Glycine + Tetrahydrofolate <=> Ammonia + 5,10-Methylenetetrahydrofolate. Glycine + Tetrahydrofolate + NAD+ <=> 5,10-Methylenetetrahydrofolate + Ammonia + CO2 + NADH + H+ (R01221, EC 1.4.1.27). Catalysed by glycine cleavage system P protein (glycine dehydrogenase) subunit 1: CCAX7_44420; glycine cleavage system P protein (glycine dehydrogenase) subunit 2: gcvPB; dihydrolipoyl dehydrogenase: CCAX7_38290; glycine cleavage system T protein (aminomethyltransferase): gcvT; glycine cleavage system H protein: gcvH (CCAX7_44430).

Galactose degradation, Leloir pathway, galactose => alpha-D-glucose-1P (module M00632, complete in this genome)
1) D-Galactose <=> alpha-D-Galactose (R10619, EC 5.1.3.3). Catalysed by aldose 1-epimerase: galM_1 (CCAX7_44060).
2) alpha-D-Galactose <=> alpha-D-Galactose 1-phosphate. ATP + alpha-D-Galactose <=> ADP + alpha-D-Galactose 1-phosphate (R01092, EC 2.7.1.6). Catalysed by galactokinase: galK_1 (CCAX7_31320), galK_2 (CCAX7_38080).
3) alpha-D-Galactose 1-phosphate + UDP-glucose <=> UDP-alpha-D-galactose + D-Glucose 1-phosphate. UDP-glucose + alpha-D-Galactose 1-phosphate <=> D-Glucose 1-phosphate + UDP-alpha-D-galactose (R00955, EC 2.7.7.12). Catalysed by UDPglucose--hexose-1-phosphate uridylyltransferase: galT_1 (CCAX7_005000), galT_2 (CCAX7_23950).
4) UDP-alpha-D-galactose <=> UDP-glucose. UDP-glucose <=> UDP-alpha-D-galactose (R00291, EC 5.1.3.2). Catalysed by UDP-glucose 4-epimerase: CCAX7_007950.

Leucine biosynthesis, 2-oxoisovalerate => 2-oxoisocaproate (module M00432, complete in this genome)
1) 3-Methyl-2-oxobutanoic acid + Acetyl-CoA <=> alpha-Isopropylmalate. alpha-Isopropylmalate + CoA <=> Acetyl-CoA + 3-Methyl-2-oxobutanoic acid + H2O (R01213, EC 2.3.3.13). Catalysed by 2-isopropylmalate synthase: leuA (CCAX7_35020), CCAX7_35060.
2) alpha-Isopropylmalate => (2R,3S)-3-Isopropylmalate. alpha-Isopropylmalate <=> 2-Isopropylmaleate + H2O (R03968, EC 4.2.1.33). Catalysed by 3-isopropylmalate/(R)-2-methylmalate dehydratase large subunit: leuC (CCAX7_51560); 3-isopropylmalate/(R)-2-methylmalate dehydratase small subunit: leuD (CCAX7_51570). Then: (2R,3S)-3-Isopropylmalate <=> 2-Isopropylmaleate + H2O (R04001, EC 4.2.1.33). Catalysed by 3-isopropylmalate/(R)-2-methylmalate dehydratase large subunit: leuC; 3-isopropylmalate/(R)-2-methylmalate dehydratase small subunit: leuD.
3) (2R,3S)-3-Isopropylmalate <=> 4-Methyl-2-oxopentanoate. (2R,3S)-3-Isopropylmalate + NAD+ <=> (2S)-2-Isopropyl-3-oxosuccinate + NADH + H+ (R04426, EC 1.1.1.85). Catalysed by 3-isopropylmalate dehydrogenase: leuB_2 (CCAX7_35040). Then: 4-Methyl-2-oxopentanoate + CO2 <=> (2S)-2-Isopropyl-3-oxosuccinate (R01652). Non-enzymatic.

Fatty acid biosynthesis, initiation (module M00082, complete in this genome)
1) Acetyl-CoA <=> Malonyl-CoA. ATP + Acetyl-CoA + HCO3- <=> ADP + Orthophosphate + Malonyl-CoA (R00742, EC 6.4.1.2). Catalysed by acetyl-CoA carboxylase, biotin carboxylase subunit: accC1 (CCAX7_27310); acetyl-CoA carboxylase carboxyl transferase subunit alpha: accA (CCAX7_29850); acetyl-CoA carboxylase carboxyl transferase subunit beta: accD (CCAX7_29840); acetyl-CoA carboxylase biotin carboxyl carrier protein: CCAX7_59070.
2) Malonyl-CoA <=> Malonyl-[acyl-carrier protein]. Malonyl-CoA + Acyl-carrier protein <=> CoA + Malonyl-[acyl-carrier protein] (R01626, EC 2.3.1.39). Catalysed by [acyl-carrier-protein] S-malonyltransferase: CCAX7_42900.
3) From the substrate of step 1: Acetyl-CoA <=> Acetyl-[acyl-carrier protein]. Reaction R01624. No gene is listed for this step.
4) Acetyl-[acyl-carrier protein] + Malonyl-[acyl-carrier protein] <=> Acetoacetyl-[acp]. Reaction R04355 (CCAX7_42930, CCAX7_52290), as in step 1 of module M00083.
* Alternative to steps 3-4: Acetyl-CoA + Malonyl-[acyl-carrier protein] <=> Acetoacetyl-[acp]. Acetyl-CoA + Malonyl-[acyl-carrier protein] <=> Acetoacetyl-[acp] + CoA + CO2 (R10707, EC 2.3.1.180). Catalysed by 3-oxoacyl-[acyl-carrier-protein] synthase III: fabH (CCAX7_42890).

dTDP-L-Rha biosynthesis, Glc-1P => dTDP-L-Rha (module M00793, complete in this genome)
1) D-Glucose 1-phosphate <=> dTDP-glucose. dTTP + D-Glucose 1-phosphate <=> Diphosphate + dTDP-glucose (R02328, EC 2.7.7.24). Catalysed by glucose-1-phosphate thymidylyltransferase: CCAX7_33420.
2) dTDP-glucose <=> dTDP-4-oxo-6-deoxy-D-glucose. dTDP-glucose <=> dTDP-4-oxo-6-deoxy-D-glucose + H2O (R06513, EC 4.2.1.46). Catalysed by dTDP-glucose 4,6-dehydratase: CCAX7_32830, CCAX7_42030.
3) dTDP-4-oxo-6-deoxy-D-glucose <=> dTDP-4-dehydro-beta-L-rhamnose (R06514, EC 5.1.3.13). Catalysed by dTDP-4-dehydrorhamnose 3,5-epimerase: spsL (CCAX7_33440).
4) dTDP-4-dehydro-beta-L-rhamnose <=> dTDP-L-rhamnose. dTDP-L-rhamnose + NADP+ <=> dTDP-4-dehydro-beta-L-rhamnose + NADPH + H+ (R02777, EC 1.1.1.133). Catalysed by dTDP-4-dehydrorhamnose reductase: CCAX7_49180.

Lipoic acid biosynthesis, plants and bacteria, octanoyl-ACP => dihydrolipoyl-E2/H (module M00881, complete in this genome)
1) Octanoyl-[acp] <=> [Lipoyl-carrier protein E2]-N6-octanoyl-L-lysine. Octanoyl-[acp] + Lipoyl-carrier protein E2 <=> [Lipoyl-carrier protein E2]-N6-octanoyl-L-lysine + Acyl-carrier protein (R12427, EC 2.3.1.181). Catalysed by lipoyl(octanoyl) transferase: lipB (CCAX7_38440).
2) [Lipoyl-carrier protein E2]-N6-octanoyl-L-lysine <=> Enzyme N6-(dihydrolipoyl)lysine. [Lipoyl-carrier protein E2]-N6-octanoyl-L-lysine + [Fe-S] cluster scaffold protein carrying a [4Fe-4S]2+ cluster + 2 S-Adenosyl-L-methionine + 2 Reduced [2Fe-2S] ferredoxin + 8 H+ <=> Enzyme N6-(dihydrolipoyl)lysine + [Fe-S] cluster scaffold protein + 2 Hydrogen sulfide + 4 Fe2+ + 2 L-Methionine + 2 5'-Deoxyadenosine + 2 Oxidized [2Fe-2S] ferredoxin (R12423, EC 2.8.1.8). Catalysed by lipoyl synthase: lipA (CCAX7_51170).
3) From the substrate of step 1: Octanoyl-[acp] <=> [Glycine cleavage system H]-N6-octanoyl-L-lysine. Octanoyl-[acp] + Glycine cleavage system H <=> [Glycine cleavage system H]-N6-octanoyl-L-lysine + Acyl-carrier protein (R12428, EC 2.3.1.181). Catalysed by lipoyl(octanoyl) transferase: lipB.
4) [Glycine cleavage system H]-N6-octanoyl-L-lysine <=> Dihydrolipoylprotein. [Glycine cleavage system H]-N6-octanoyl-L-lysine + [Fe-S] cluster scaffold protein carrying a [4Fe-4S]2+ cluster + 2 S-Adenosyl-L-methionine + 2 Reduced [2Fe-2S] ferredoxin + 8 H+ <=> Dihydrolipoylprotein + [Fe-S] cluster scaffold protein + 2 Hydrogen sulfide + 4 Fe2+ + 2 L-Methionine + 2 5'-Deoxyadenosine + 2 Oxidized [2Fe-2S] ferredoxin (R12424, EC 2.8.1.8). Catalysed by lipoyl synthase: lipA.

UDP-GlcNAc biosynthesis, prokaryotes, Fru-6P => UDP-GlcNAc (module M00909, complete in this genome)
1) D-Fructose 6-phosphate <=> D-Glucosamine 6-phosphate. L-Glutamine + D-Fructose 6-phosphate <=> L-Glutamate + D-Glucosamine 6-phosphate (R00768, EC 2.6.1.16). Catalysed by glutamine---fructose-6-phosphate transaminase (isomerizing): CCAX7_30680.
2) D-Glucosamine 6-phosphate <=> alpha-D-Glucosamine 1-phosphate. alpha-D-Glucosamine 1-phosphate <=> D-Glucosamine 6-phosphate (R02060, EC 5.4.2.10). Catalysed by phosphoglucosamine mutase: CCAX7_22050.
3) alpha-D-Glucosamine 1-phosphate <=> N-Acetyl-alpha-D-glucosamine 1-phosphate. Acetyl-CoA + alpha-D-Glucosamine 1-phosphate <=> CoA + N-Acetyl-alpha-D-glucosamine 1-phosphate (R05332, EC 2.3.1.157). Catalysed by bifunctional UDP-N-acetylglucosamine pyrophosphorylase / glucosamine-1-phosphate N-acetyltransferase: glmU (CCAX7_25790).
4) N-Acetyl-alpha-D-glucosamine 1-phosphate <=> UDP-N-acetyl-alpha-D-glucosamine. UTP + N-Acetyl-alpha-D-glucosamine 1-phosphate <=> Diphosphate + UDP-N-acetyl-alpha-D-glucosamine (R00416, EC 2.7.7.23). Catalysed by bifunctional UDP-N-acetylglucosamine pyrophosphorylase / glucosamine-1-phosphate N-acetyltransferase: glmU.

Serine biosynthesis, glycerate-3P => serine (module M00020, complete in this genome)
1) 3-Phospho-D-glycerate <=> 3-Phosphonooxypyruvate. 3-Phospho-D-glycerate + NAD+ <=> 3-Phosphonooxypyruvate + NADH + H+ (R01513, EC 1.1.1.95). Catalysed by D-3-phosphoglycerate dehydrogenase / 2-oxoglutarate reductase: serA (CCAX7_15670).
2) 3-Phosphonooxypyruvate <=> O-Phospho-L-serine. O-Phospho-L-serine + 2-Oxoglutarate <=> 3-Phosphonooxypyruvate + L-Glutamate (R04173, EC 2.6.1.52). Catalysed by phosphoserine aminotransferase: serC (CCAX7_15680).
3) O-Phospho-L-serine <=> L-Serine. O-Phospho-L-serine + H2O <=> L-Serine + Orthophosphate (R00582, EC 3.1.3.3). Catalysed by phosphoserine phosphatase: CCAX7_38490.

Cysteine biosynthesis, serine => cysteine (module M00021, complete in this genome)
1) L-Serine <=> O-Acetyl-L-serine. L-Serine + Acetyl-CoA <=> O-Acetyl-L-serine + CoA (R00586, EC 2.3.1.30). Catalysed by serine O-acetyltransferase: CCAX7_30620.
2) O-Acetyl-L-serine + Hydrogen sulfide <=> L-Cysteine. O-Acetyl-L-serine + Hydrogen sulfide <=> L-Cysteine + Acetate (R00897, EC 2.5.1.47). Catalysed by cysteine synthase: cysK1 (CCAX7_38810).

Proline degradation, proline => glutamate (module M00970, complete in this genome)
1) L-Proline <=> (S)-1-Pyrroline-5-carboxylate. L-Proline + Quinone <=> (S)-1-Pyrroline-5-carboxylate + Hydroquinone (R01253, EC 1.5.5.2). Catalysed by RHH-type transcriptional regulator, proline utilization regulon repressor / proline dehydrogenase / delta 1-pyrroline-5-carboxylate dehydrogenase: putA (CCAX7_13610).
2) (S)-1-Pyrroline-5-carboxylate <=> L-Glutamate 5-semialdehyde. L-Glutamate 5-semialdehyde <=> (S)-1-Pyrroline-5-carboxylate + H2O (R03314). Non-enzymatic.
3) L-Glutamate 5-semialdehyde <=> L-Glutamate. L-Glutamate 5-semialdehyde + NADP+ + H2O <=> L-Glutamate + NADPH + H+ (R13148, EC 1.2.1.88). Catalysed by RHH-type transcriptional regulator, proline utilization regulon repressor / proline dehydrogenase / delta 1-pyrroline-5-carboxylate dehydrogenase: putA.

GDP-L-Fuc biosynthesis, GDP-Man => GDP-L-Fuc (module M01016, complete in this genome)
1) GDP-mannose <=> GDP-4-dehydro-6-deoxy-D-mannose. GDP-mannose <=> GDP-4-dehydro-6-deoxy-D-mannose + H2O (R00888, EC 4.2.1.47). Catalysed by GDPmannose 4,6-dehydratase: gmd (CCAX7_009430).
2) GDP-4-dehydro-6-deoxy-D-mannose <=> GDP-L-fucose. GDP-L-fucose + NADP+ <=> GDP-4-dehydro-6-deoxy-D-mannose + NADPH + H+ (R05692, EC 1.1.1.271). Catalysed by GDP-L-fucose synthase: fcl (CCAX7_009440).

Tetrahydrofolate biosynthesis, GTP => THF (module M00126, partly present)
1) GTP <=> Formamidopyrimidine nucleoside triphosphate. GTP + H2O <=> Formamidopyrimidine nucleoside triphosphate (R00428, EC 3.5.4.16). Catalysed by GTP cyclohydrolase IA: folE (CCAX7_52180).
2) Formamidopyrimidine nucleoside triphosphate <=> 2,5-Diaminopyrimidine nucleoside triphosphate. Formamidopyrimidine nucleoside triphosphate + H2O <=> 2,5-Diaminopyrimidine nucleoside triphosphate + Formate (R05046, EC 3.5.4.16). Catalysed by GTP cyclohydrolase IA: folE.
3) 2,5-Diaminopyrimidine nucleoside triphosphate <=> 2,5-Diamino-6-(5'-triphosphoryl-3',4'-trihydroxy-2'-oxopentyl)-amino-4-oxopyrimidine (R05048, EC 3.5.4.16). Catalysed by GTP cyclohydrolase IA: folE.
4) 2,5-Diamino-6-(5'-triphosphoryl-3',4'-trihydroxy-2'-oxopentyl)-amino-4-oxopyrimidine <=> 7,8-Dihydroneopterin 3'-triphosphate. 7,8-Dihydroneopterin 3'-triphosphate + H2O <=> 2,5-Diamino-6-(5'-triphosphoryl-3',4'-trihydroxy-2'-oxopentyl)-amino-4-oxopyrimidine (R04639, EC 3.5.4.16). Catalysed by GTP cyclohydrolase IA: folE.
5) 7,8-Dihydroneopterin 3'-triphosphate <=> Dihydroneopterin phosphate. Reaction R04638. No gene is listed for this step.
6) Dihydroneopterin phosphate <=> 7,8-Dihydroneopterin. Reaction R04621. No gene is listed for this step.
* Alternative to steps 5-6: 7,8-Dihydroneopterin 3'-triphosphate <=> 7,8-Dihydroneopterin. 7,8-Dihydroneopterin 3'-triphosphate + 3 H2O <=> 7,8-Dihydroneopterin + 3 Orthophosphate (R04620, EC 3.1.3.1). Catalysed by alkaline phosphatase: CCAX7_27540.
7) 7,8-Dihydroneopterin <=> 6-(Hydroxymethyl)-7,8-dihydropterin. Reaction R03504. No gene is listed for this step.
8) 6-(Hydroxymethyl)-7,8-dihydropterin <=> 6-Hydroxymethyl-7,8-dihydropterin diphosphate. ATP + 6-(Hydroxymethyl)-7,8-dihydropterin <=> AMP + 6-Hydroxymethyl-7,8-dihydropterin diphosphate (R03503, EC 2.7.6.3). Catalysed by 2-amino-4-hydroxy-6-hydroxymethyldihydropteridine diphosphokinase: CCAX7_58460.
9) From the product of step 7: 6-(Hydroxymethyl)-7,8-dihydropterin <=> Dihydropteroate. 6-(Hydroxymethyl)-7,8-dihydropterin + 4-Aminobenzoate <=> Dihydropteroate + H2O (R03066, EC 2.5.1.15). Catalysed by dihydropteroate synthase: folP (CCAX7_000960).
10) From the product of step 8: 6-Hydroxymethyl-7,8-dihydropterin diphosphate <=> Dihydropteroate. 6-Hydroxymethyl-7,8-dihydropterin diphosphate + 4-Aminobenzoate <=> Diphosphate + Dihydropteroate (R03067, EC 2.5.1.15). Catalysed by dihydropteroate synthase: folP.
11) Dihydropteroate <=> Dihydrofolate. ATP + Dihydropteroate + L-Glutamate <=> ADP + Orthophosphate + Dihydrofolate (R02237, EC 6.3.2.12, 6.3.2.17). Catalysed by dihydrofolate synthase / folylpolyglutamate synthase: CCAX7_22360.
12) Dihydrofolate <=> Tetrahydrofolate. Reaction R00936 or R00939. No gene is listed for this step.

Gluconeogenesis, oxaloacetate => fructose-6P (module M00003, partly present)
1) Oxaloacetate <=> Phosphoenolpyruvate. GTP + Oxaloacetate <=> GDP + Phosphoenolpyruvate + CO2 (R00431, EC 4.1.1.32). Catalysed by phosphoenolpyruvate carboxykinase (GTP): pckG (CCAX7_44930). Alternatively: ITP + Oxaloacetate <=> IDP + Phosphoenolpyruvate + CO2 (R00726, EC 4.1.1.32). Catalysed by phosphoenolpyruvate carboxykinase (GTP): pckG. Alternatively: ATP + Oxaloacetate <=> ADP + Phosphoenolpyruvate + CO2 (R00341, EC 4.1.1.49). Catalysed by phosphoenolpyruvate carboxykinase (ATP): pckA2 (CCAX7_58990).
2) Phosphoenolpyruvate <=> 2-Phospho-D-glycerate. Reaction R00658 (eno), as in step 9 of module M00001.
3) 2-Phospho-D-glycerate <=> 3-Phospho-D-glycerate. Reaction R01518 (gpmA, CCAX7_59010), as in step 8 of module M00001.
4) 3-Phospho-D-glycerate <=> 3-Phospho-D-glyceroyl phosphate. Reaction R01512 (pgk), as in step 7 of module M00001.
5) 3-Phospho-D-glyceroyl phosphate <=> D-Glyceraldehyde 3-phosphate. Reaction R01061 (CCAX7_21400, CCAX7_22380), as in step 6 of module M00001.
6) D-Glyceraldehyde 3-phosphate <=> Glycerone phosphate. Reaction R01015 (tpiA), as in step 5 of module M00001.
7) Glycerone phosphate + D-Glyceraldehyde 3-phosphate <=> D-Fructose 1,6-bisphosphate. Reaction R01068 (CCAX7_29210, CCAX7_21090), as in step 4 of module M00001.
8) D-Fructose 1,6-bisphosphate <=> D-Fructose 6-phosphate. Reaction R00762. No gene is listed for this step.

Lysine biosynthesis, succinyl-DAP pathway, aspartate => lysine (module M00016, partly present)
1) L-Aspartate <=> 4-Phospho-L-aspartate. Reaction R00480 (lysC), as in step 1 of module M00527.
2) 4-Phospho-L-aspartate <=> L-Aspartate 4-semialdehyde. Reaction R02291 (asd), as in step 2 of module M00527.
3) L-Aspartate 4-semialdehyde <=> (2S,4S)-4-Hydroxy-2,3,4,5-tetrahydrodipicolinate. Reaction R10147 (dapA), as in step 3 of module M00527.
4) (2S,4S)-4-Hydroxy-2,3,4,5-tetrahydrodipicolinate <=> 2,3,4,5-Tetrahydrodipicolinate. Reaction R04198 (CCAX7_43170), as in step 4 of module M00527. Alternatively: Reaction R04199 (CCAX7_43170), as in step 4 of module M00527.
5) 2,3,4,5-Tetrahydrodipicolinate <=> N-Succinyl-2-L-amino-6-oxoheptanedioate. Reaction R04365. No gene is listed for this step.
6) N-Succinyl-2-L-amino-6-oxoheptanedioate <=> N-Succinyl-LL-2,6-diaminoheptanedioate. N-Succinyl-LL-2,6-diaminoheptanedioate + 2-Oxoglutarate <=> N-Succinyl-2-L-amino-6-oxoheptanedioate + L-Glutamate (R04475, EC 2.6.1.17). Catalysed by acetylornithine/N-succinyldiaminopimelate aminotransferase: argD_1.
7) N-Succinyl-LL-2,6-diaminoheptanedioate <=> LL-2,6-Diaminoheptanedioate. N-Succinyl-LL-2,6-diaminoheptanedioate + H2O <=> Succinate + LL-2,6-Diaminoheptanedioate (R02734, EC 3.5.1.18). Catalysed by succinyl-diaminopimelate desuccinylase: CCAX7_58930.
8) LL-2,6-Diaminoheptanedioate <=> meso-2,6-Diaminoheptanedioate. Reaction R02735 (dapF_1, dapF_2), as in step 6 of module M00527.
9) meso-2,6-Diaminoheptanedioate <=> L-Lysine. Reaction R00451 (lysA), as in step 7 of module M00527.

Reductive citrate cycle (Arnon-Buchanan cycle) (module M00173, partly present)
1) Acetyl-CoA <=> Pyruvate. Reaction R01196 or R10866. No gene is listed for this step.
2) Pyruvate <=> Phosphoenolpyruvate. ATP + Pyruvate + Orthophosphate <=> AMP + Phosphoenolpyruvate + Diphosphate (R00206, EC 2.7.9.1). Catalysed by pyruvate, orthophosphate dikinase: CCAX7_64260.
3) Phosphoenolpyruvate <=> Oxaloacetate. Orthophosphate + Oxaloacetate <=> H2O + Phosphoenolpyruvate + CO2 (R00345, EC 4.1.1.31). Catalysed by phosphoenolpyruvate carboxylase: ppc (CCAX7_49900).
4) Oxaloacetate <=> (S)-Malate. Reaction R00342 (mdh), as in step 10 of module M00009.
5) (S)-Malate <=> Fumarate. Reaction R01082 (fumC), as in step 9 of module M00009.
6) Fumarate <=> Succinate. Reaction R02164 (sdhA, sdhB, CCAX7_47540), as in step 8 of module M00009.
7) Succinate <=> Succinyl-CoA. Reaction R00405 (CCAX7_47570, sucC), as in step 7 of module M00009.
8) Succinyl-CoA <=> 2-Oxoglutarate. Reaction R01197. No gene is listed for this step.
9) 2-Oxoglutarate <=> Isocitrate. Reaction R00267 (leuB_1), as in step 3 of module M00009.
10) Isocitrate <=> cis-Aconitate. Reaction R01900 (acn), as in step 2 of module M00009.
11) cis-Aconitate <=> Citrate. Reaction R01325 (acn), as in step 2 of module M00009.
12) Citrate <=> (3S)-Citryl-CoA. Reaction R01322. No gene is listed for this step.
13) (3S)-Citryl-CoA <=> Oxaloacetate + Acetyl-CoA. Reaction R00354. No gene is listed for this step.

Histidine biosynthesis, PRPP => histidine (module M00026, partly present)
1) 5-Phospho-alpha-D-ribose 1-diphosphate <=> 1-(5-Phospho-D-ribosyl)-ATP. 1-(5-Phospho-D-ribosyl)-ATP + Diphosphate <=> ATP + 5-Phospho-alpha-D-ribose 1-diphosphate (R01071, EC 2.4.2.17). Catalysed by ATP phosphoribosyltransferase: hisG (CCAX7_002160).
2) 1-(5-Phospho-D-ribosyl)-ATP <=> Phosphoribosyl-AMP. Reaction R04035. No gene is listed for this step.
3) Phosphoribosyl-AMP <=> 5-(5-Phospho-D-ribosylaminoformimino)-1-(5-phosphoribosyl)-imidazole-4-carboxamide. Phosphoribosyl-AMP + H2O <=> 5-(5-Phospho-D-ribosylaminoformimino)-1-(5-phosphoribosyl)-imidazole-4-carboxamide (R04037, EC 3.5.4.19). Catalysed by phosphoribosyl-AMP cyclohydrolase: CCAX7_32930.
4) 5-(5-Phospho-D-ribosylaminoformimino)-1-(5-phosphoribosyl)-imidazole-4-carboxamide <=> N-(5'-Phospho-D-1'-ribulosylformimino)-5-amino-1-(5''-phospho-D-ribosyl)-4-imidazolecarboxamide. Reaction R04640. No gene is listed for this step.
5) N-(5'-Phospho-D-1'-ribulosylformimino)-5-amino-1-(5''-phospho-D-ribosyl)-4-imidazolecarboxamide <=> D-erythro-1-(Imidazol-4-yl)glycerol 3-phosphate. N-(5'-Phospho-D-1'-ribulosylformimino)-5-amino-1-(5''-phospho-D-ribosyl)-4-imidazolecarboxamide + L-Glutamine <=> D-erythro-1-(Imidazol-4-yl)glycerol 3-phosphate + 1-(5'-Phosphoribosyl)-5-amino-4-imidazolecarboxamide + L-Glutamate (R04558, EC 4.3.2.10). Catalysed by imidazole glycerol-phosphate synthase subunit HisF: hisF (CCAX7_38520); imidazole glycerol-phosphate synthase subunit HisH: hisH (CCAX7_005270).
